ec042 (PaulineGHG/aucomana): glycerol degradation to butanol
Organism: an organism or community that the file does not name
6 reactions and 11 genes.

1. enolase
   2-phospho-D-glycerate ⇌ H2O + phosphoenolpyruvate  (cytosol)
   Genes: (EC042_1728) or (EC042_2978)

2. pyruvate kinase II
   H+ + phosphoenolpyruvate + ADP → pyruvate + ATP  (cytosol)
   Genes: (EC042_1843) or (EC042_2021)

3. 2,3-bisphosphoglycerate-independent phosphoglycerate mutase
   2-phospho-D-glycerate ⇌ 3-phospho-D-glycerate  (cytosol)
   Genes: (EC042_0775) or (EC042_3922) or (EC042_4892)

4. phosphoglycerate kinase
   3-phospho-D-glycerate + ATP ⇌ ADP + 3-phospho-D-glyceroyl phosphate  (cytosol)
   Genes: EC042_3135

5. glyceraldehyde-3-phosphate dehydrogenase C
   D-glyceraldehyde 3-phosphate + phosphate + NAD+ ⇌ H+ + 3-phospho-D-glyceroyl phosphate + NADH  (cytosol)
   Genes: (EC042_1945) or (EC042_1547)

6. triosephosphate isomerase
   D-glyceraldehyde 3-phosphate ⇌ glycerone phosphate  (cytosol)
   Genes: EC042_4293

Genes: EC042_1728, EC042_2978, EC042_0775, EC042_3922, EC042_4892, EC042_1945, EC042_1547, EC042_1843, EC042_2021, EC042_3135, EC042_4293